Path2Models BMID000000142531: Biosynthesis of type II polyketide products
Organism: Alteromonas macleodii (strain English Channel 673)
1 reaction and 1 gene.
The model assigns no subsystems; reactions are grouped by the KEGG pathway of their KEGG reaction, so a group may be only a fragment of its pathway. Arrows are two-way because the pipeline did not curate directions.

reaction | equation | compartment | EC | gene rule | PMID
FMNH2:NAD+ oxidoreductase | 2 H(+) + NADH(2-) + flavin mononucleotide ⇌ FMNH2 + NAD(+) | intracellular | 1.5.1.-, 1.5.1.29, 1.5.1.39, 1.5.1.41, 1.5.1.42 | AMEC673_17055 | -